Organism: Homo sapiens
Category: Metabolic

Summary:
A triglyceride (TG, triacylglycerol, TAG, or triacylglyceride) is an ester derived from glycerol and three fatty acids. Triglycerides are the main constituents of body fat in humans and other animals, as well as vegetable fat. They are also present in the blood to enable the bidirectional transference of adipose fat and blood glucose from the liver, and are a major component of human skin oils. (Wikipedia) De novo biosynthesis of triglycerides is also known as the phosphatidic acid pathway, and it is mainly associated with the liver and adipose tissue. All membrane-localized enzymes are coloured dark green in the image. First, dihydroxyacetone phosphate (or glycerone phosphate) from glycolysis is used by the cytosolic enzyme glycerol-3-phosphate dehydrogenase [NAD(+)] to synthesize sn-glycerol 3-phosphate. Second, the mitochondrial outer membrane enzyme glycerol-3-phosphate acyltransferase esterifies an acyl-group to the sn-1 position of sn-glycerol 3-phosphate to form 1-acyl-sn-glycerol 3-phosphate (lysophosphatidic acid or LPA). The next three steps are localized to the endoplasmic reticulum membrane. The enzyme 1-acyl-sn-glycerol-3-phosphate acyltransferase converts LPA into phosphatidic acid (1,2-diacyl-sn-glycerol 3-phosphate) by esterifying an acyl-group to the sn-2 position of the glycerol backbone. Next, magnesium-dependent phosphatidate phosphatase catalyzes the conversion of phosphatidic acid into diacylglycerol. Last, the enzyme diacylglycerol O-acyltransferase synthesizes triacylglycerol from diacylglycerol and a fatty acyl-CoA.

Proteins:
Glycerol-3-phosphate acyltransferase 1, mitochondrial (GPAM, Q9HCL2); Glycerol-3-phosphate dehydrogenase [NAD(+)], cytoplasmic (GPD1, P21695); 1-acyl-sn-glycerol-3-phosphate acyltransferase alpha (AGPAT1, Q99943); Diacylglycerol O-acyltransferase 1 (DGAT1, O75907); Phosphatidate phosphatase LPIN1 (LPIN1, Q14693)

Metabolites:
Coenzyme A; DG(i-21:0/10:0/0:0); Decanoyl-CoA; Dihydroxyacetone phosphate; Glycerol 3-phosphate; Hydrogen Ion; Isodocosanoyl-CoA; Isoheneicosanoyl-CoA; LPA(i-21:0/0:0); NAD; NADH; PA(i-21:0/10:0); Phosphate; TG(i-21:0/10:0/i-22:0); Water

Reactions and transport:
1. NADH + Dihydroxyacetone phosphate + Hydrogen Ion => NAD + Glycerol 3-phosphate; enzyme: Glycerol-3-phosphate dehydrogenase [NAD(+)], cytoplasmic (GPD1)
2. Isoheneicosanoyl-CoA + Glycerol 3-phosphate => Coenzyme A + LPA(i-21:0/0:0); enzyme: Glycerol-3-phosphate acyltransferase 1, mitochondrial (GPAM)
3. LPA(i-21:0/0:0) + Decanoyl-CoA => Coenzyme A + PA(i-21:0/10:0); enzyme: 1-acyl-sn-glycerol-3-phosphate acyltransferase alpha (AGPAT1)
4. PA(i-21:0/10:0) + Water => DG(i-21:0/10:0/0:0) + Phosphate; enzyme: Phosphatidate phosphatase LPIN1 (LPIN1)
5. DG(i-21:0/10:0/0:0) + Isodocosanoyl-CoA => Coenzyme A + TG(i-21:0/10:0/i-22:0); enzyme: Diacylglycerol O-acyltransferase 1 (DGAT1)

Linked pathways:
Glycolysis via Dihydroxyacetone phosphate

References:
PMID 18238778, PMID 21873652, PMID 16214399, PMID 8944226, PMID 24549054, PMID 7772607, PMID 14702039, PMID 17974005

Pathway: De Novo Triacylglycerol Biosynthesis TG(i-21:0/10:0/i-22:0) (SMP0040735, PW041639)